One subsystem of 717960.3 (emmamglass/PATHGENN), a genome-scale metabolic model of Faecalitalea cylindroides T2-87: 7 reactions and 5 genes.
The model file names no subsystems; reactions are grouped by the subsystem or pathway that their identifiers have in BiGG, VMH, KEGG or MetaCyc, so a group may be only a fragment of its pathway.
The model names genes by KEGG entries, such as amic:Ami3637_06355. These are probably homologs, not this organism's own genes.

1. D-glycero-D-manno-heptose 7-phosphate kinase, EC 2.7.1.167
   D-Glycero-D-manno-heptose7-phosphate + ATP <=> D-Glycero-D-manno-heptose1-7-bisphosphate + ADP + H+  (cytosol)
   Genes: amic:Ami3637_06355

2. D-Glycero-Beta-D-Manno-Heptose 1,7-Bisphosphate 7-Phosphohydrolase, EC 3.1.3.82
   H2O + D-Glycero-D-manno-heptose1-7-bisphosphate <=> Phosphate + D-Glycero-D-manno-heptose1-phosphate  (cytosol)
   Genes: euc:EC1_11980

3. D-glycero-D-manno-hepose 1-phosphate adenyltransferase, EC 2.7.7.70
   D-Glycero-D-manno-heptose1-phosphate + ATP => ADP-D-glycero-D-manno-heptose + PPi  (cytosol)
   Genes: amic:Ami3637_06355

4. D-Glycero-Alpha-D-Manno-Heptose 1,7-Bisphosphate 7-Phosphohydrolase, EC 3.1.3.83
   (5R)-5-[(1R)-1-hydroxy-2-(phosphonatooxy)ethyl]-1-O-phosphonato-alpha-D-lyxopyranose + H2O <=> 1-O-phosphonato-D-glycero-alpha-D-manno-heptopyranose + Phosphate  (cytosol)
   Genes: euc:EC1_11980

5. Udp-2,3-Bis(3-Hydroxytetradecanoyl)Glucosamine:2,3-Bis-(3-Hydroxytetradecanoyl)-Alpha-D-Glucosaminyl-1-Phosphate 2,3-Bis(3-Hydroxytetradecanoyl)-Glucosaminyltransferase, EC 2.4.1.182
   UDP-2,3-bis(3-hydroxytetradecanoyl)glucosamine + Lipid X <=> Lipid A disaccharide + UDP  (cytosol)
   Genes: bacc:BRDCF_p905

6. CTP:3-deoxy-D-manno-octulosonate cytidylyltransferase, EC 2.7.7.38
   KDO + CTP => CMP-KDO + PPi + H+  (cytosol)
   Genes: lyj:FKV23_08795

7. Endotoxin Synthesis (myristoyl transferase), EC 2.3.1.-
   kdo2-lipid a + ACP <=> Lauroyl-KDO2-lipid IV(A) + Myristoyl-ACP  (cytosol)
   Genes: btrh:F543_17070

Subsystem: Lipopolysaccharide biosynthesis